AGORA2 Sarcina nov ERR1204023: Terpenoid backbone biosynthesis
Organism: Sarcina nov ERR1204023
14 reactions and 8 genes.

reaction | equation | compartment | EC | gene rule | PMID
1-deoxy-D-xylulose 5-phosphate synthase | Glyceraldehyde 3-phosphate + H+ + Pyruvate → CO2 + 1-deoxy-D-xylulose 5-phosphate | cytosol | 4.1.3.37 | ERR1204023.contigs.RAST.CDS.1584 | -
1-deoxy-D-xylulose reductoisomerase, reversible | 1-deoxy-D-xylulose 5-phosphate + H+ + NADPH ⇌ 2-C-methyl-D-erythritol 4-phosphate + NADP+ | cytosol | 1.1.1.267 | ERR1204023.contigs.RAST.CDS.1849 | -
2-C-methyl-D-erythritol 4-phosphate cytidylyltransferase | 2-C-methyl-D-erythritol 4-phosphate + CTP + H+ → 4-(cytidine 5-diphospho)-2-C-methyl-D-erythritol + Diphosphate | cytosol | 2.7.7.60 | ERR1204023.contigs.RAST.CDS.356 | -
4-(cytidine 5-diphospho)-2-C-methyl-D-erythritol kinase | 4-(cytidine 5-diphospho)-2-C-methyl-D-erythritol + ATP → 2-phospho-4-(cytidine 5-diphospho)-2-C-methyl-D-erythritol + ADP + H+ | cytosol | 2.7.1.148 | ERR1204023.contigs.RAST.CDS.1463 | -
2-C-methyl-D-erythritol 2,4-cyclodiphosphate synthase | 2-phospho-4-(cytidine 5-diphospho)-2-C-methyl-D-erythritol → 2-C-methyl-D-erythritol 2,4-cyclodiphosphate + CMP | cytosol | 4.6.1.12 | ERR1204023.contigs.RAST.CDS.2295 | -
2C-methyl-D-erythritol 2,4 cyclodiphosphate dehydratase | 2-C-methyl-D-erythritol 2,4-cyclodiphosphate + NADH → 1-hydroxy-2-methyl-2-(E)-butenyl 4-diphosphate + H2O + NAD+ | cytosol | 1.17.7.1 | ERR1204023.contigs.RAST.CDS.1847 | -
1-hydroxy-2-methyl-2-(E)-butenyl 4-diphosphate reductase (dmpp) | 1-hydroxy-2-methyl-2-(E)-butenyl 4-diphosphate + H+ + NADH → Dimethylallyl diphosphate + H2O + NAD+ | cytosol | 1.17.1.2 | ERR1204023.contigs.RAST.CDS.1409 | -
4-hydroxy-3-methylbut-2-enyl diphosphate reductase (NADP), reversible | 1-hydroxy-2-methyl-2-(E)-butenyl 4-diphosphate + H+ + NADPH ⇌ Dimethylallyl diphosphate + H2O + NADP+ | cytosol | 1.17.1.2 | ERR1204023.contigs.RAST.CDS.1409 | -
1-hydroxy-2-methyl-2-(E)-butenyl 4-diphosphate reductase (ipdp) | 1-hydroxy-2-methyl-2-(E)-butenyl 4-diphosphate + H+ + NADH → H2O + Isopentenyl diphosphate + NAD+ | cytosol | 1.17.1.2 | ERR1204023.contigs.RAST.CDS.1409 | -
geranylgeranyltranstransferase | 2-trans,6-trans,10-trans-geranylgeranyl diphosphate(3-) + Isopentenyl diphosphate → all-trans-Pentaprenyl diphosphate + Diphosphate | cytosol | 2.5.1.81 | ERR1204023.contigs.RAST.CDS.1451 | -
trans-pentaprenyltranstransferase | Isopentenyl diphosphate + all-trans-Pentaprenyl diphosphate → all-trans-Hexaprenyl diphosphate + Diphosphate | cytosol | 2.5.1.90 | ERR1204023.contigs.RAST.CDS.1451 | -
trans-hexaprenyltranstransferase | all-trans-Hexaprenyl diphosphate + Isopentenyl diphosphate → all-trans-Heptaprenyl diphosphate + Diphosphate | cytosol | 2.5.1.30 | ERR1204023.contigs.RAST.CDS.1451 and unknown gene | -
all-trans-Heptaprenyltransferase | all-trans-Heptaprenyl diphosphate + Isopentenyl diphosphate → all-trans-Octaprenyl diphosphate + Diphosphate | cytosol | 2.5.1.90 | - | -
isopentenyl-diphosphateNAD(P)+ oxidoreductase | 1-hydroxy-2-methyl-2-(E)-butenyl 4-diphosphate + H+ + NADPH → H2O + Isopentenyl diphosphate + NADP+ | cytosol | 1.17.1.2 | ERR1204023.contigs.RAST.CDS.1409 | -

Genes: ERR1204023.contigs.RAST.CDS.1463, ERR1204023.contigs.RAST.CDS.1409, ERR1204023.contigs.RAST.CDS.1849, ERR1204023.contigs.RAST.CDS.1584, ERR1204023.contigs.RAST.CDS.1451, ERR1204023.contigs.RAST.CDS.1847, ERR1204023.contigs.RAST.CDS.2295, ERR1204023.contigs.RAST.CDS.356